Glyoxylate Metabolism in Kocuria palustris MU14 1
Subsystem of EMBL GEMs Kocuria palustris MU14 1, a genome-scale metabolic model of Kocuria palustris MU14 1. It holds 4 reactions and 2 genes.
The model file names no subsystems; reactions are grouped by the subsystem or pathway that their identifiers have in BiGG, VMH, KEGG or MetaCyc, so a group may be only a fragment of its pathway.

reaction | equation | compartment | EC | gene rule | PMID
Glycerate kinase | ATP + (R)-Glycerate => 3-Phospho-D-glycerate + ADP + H+ | cytosol | 2.7.1.31 | WP_006215629.1 | -
Glycolate dehydrogenase (NAD) | Glyoxylate + H+ + NADH => Glycolate + NAD+ | cytosol | 1.1.1.79 | WP_053448054.1 | -
Glycolate dehydrogenase (NADP) | Glyoxylate + H+ + NADPH => Glycolate + NADP+ | cytosol | 1.1.1.79 | WP_053448054.1 | -
OXACOAL | ATP + CoA + Oxalate => AMP + Oxalyl-CoA + Diphosphate | cytosol | 6.2.1.8 | - | -

Genes: WP_006215629.1, WP_053448054.1